One subsystem of Lactobacillus casei A2-362 (Tjmoutinho/Lactobacillus), a genome-scale metabolic model of Lacticaseibacillus casei: 4 reactions and 2 genes.
The model file names no subsystems; reactions are grouped by the subsystem or pathway that their identifiers have in BiGG, VMH, KEGG or MetaCyc, so a group may be only a fragment of its pathway.

- NADH + H+ + Dihydrobiopterin <-> NAD + Tetrahydrobiopterin in the cytosol. 5,6,7,8-tetrahydrobiopterin:NAD+ oxidoreductase (EC 1.5.1.34, 1.6.99.7), encoded by 1051653_._3_._peg_._1496.
- NADPH + H+ + Dihydrobiopterin <-> NADP + Tetrahydrobiopterin in the cytosol. 5,6,7,8-tetrahydrobiopterin:NADP+ oxidoreductase (EC 1.5.1.34), encoded by 1051653_._3_._peg_._1496.
- ATP + L-Glutamate + Dihydropteroate -> ADP + Phosphate + H+ + Dihydrofolate in the cytosol. 7,8-dihydropteroate:L-glutamate ligase (ADP-forming) (EC 6.3.2.12, 6.3.2.17), encoded by 1051653_._3_._peg_._1320 and 1051653_._3_._peg_._1320.
- ATP + L-Glutamate + Tetrahydrofolate -> ADP + Phosphate + H+ + THF-L-glutamate in the cytosol. Tetrahydrofolate:L-glutamate gamma-ligase (ADP-forming) (EC 6.3.2.17), encoded by 1051653_._3_._peg_._1320 and 1051653_._3_._peg_._1320.

Genes: 1051653_._3_._peg_._1496, 1051653_._3_._peg_._1320

Subsystem: Folate biosynthesis